HOT1A3_2OrMore_nogap_model_SEED_model (wosnat/HOT1A3-model): Nicotinate and nicotinamide metabolism
Organism: an organism or community that the file does not name
13 reactions and 15 genes.
The model file names no subsystems; reactions are grouped by the subsystem or pathway that their identifiers have in BiGG, VMH, KEGG or MetaCyc, so a group may be only a fragment of its pathway.

1. NADPH:NAD+ oxidoreductase (B-specific) (rxn00083_c0), EC 1.6.1.1, 1.6.1.2, 1.6.1.3
   NAD + NADPH => NADH + NADP  (cytosol_0)
   Genes: ACZ81_RS18905 or ACZ81_RS18900 or ACZ81_RS18910 or ACZ81_RS16255

2. ATP:NAD+ 2'-phosphotransferase (rxn00077_c0), EC 2.7.1.23
   ATP + NAD <=> NADP + ADP + H+  (cytosol_0)
   Genes: ACZ81_RS06990

3. NAD+ phosphohydrolase (rxn00076_c0), EC 3.6.1.22, 3.6.1.9
   H2O + NAD => AMP + 2 H+ + Nicotinamide ribonucleotide  (cytosol_0)
   Genes: ACZ81_RS03565 or ACZ81_RS18345

4. Nicotinamide ribonucleotide phosphohydrolase (rxn01670_c0), EC 3.1.3.5
   H2O + Nicotinamide ribonucleotide => Phosphate + N-Ribosylnicotinamide  (cytosol_0)
   Genes: ACZ81_RS19360 or ACZ81_RS03135

5. Nicotinamide-D-ribonucleotide amidohydrolase (rxn01669_c0), EC 3.5.1.42
   H2O + Nicotinamide ribonucleotide <=> NH3 + Nicotinate ribonucleotide  (cytosol_0)
   Genes: ACZ81_RS04590

6. Nicotinate D-ribonucleotide phosphohydrolase (rxn02400_c0), EC 3.1.3.5
   H2O + Nicotinate ribonucleotide => Phosphate + Nicotinate D-ribonucleoside  (cytosol_0)
   Genes: ACZ81_RS19360 or ACZ81_RS03135

7. Deamino-NAD+ nucleotidohydrolase (rxn02154_c0), EC 3.6.1.22, 3.6.1.9
   H2O + Deamido-NAD <=> AMP + 2 H+ + Nicotinate ribonucleotide  (cytosol_0)
   Genes: ACZ81_RS03565 or ACZ81_RS18345

8. ATP:nicotinamide-nucleotide adenylyltransferase (rxn02155_c0), EC 2.7.7.1, 2.7.7.18
   ATP + Nicotinate ribonucleotide => PPi + Deamido-NAD  (cytosol_0)
   Genes: ACZ81_RS09325

9. deamido NAD plus ammonia ligase AMP forming (rxn00138_c0), EC 6.3.1.5, 6.3.5.1
   ATP + NH3 + Deamido-NAD => NAD + PPi + AMP + 2 H+  (cytosol_0)
   Genes: ACZ81_RS13180

10. ATP:nicotinamide-nucleotide adenylyltransferase (rxn00105_c0), EC 2.7.7.1, 2.7.7.18
   ATP + Nicotinamide ribonucleotide => NAD + PPi  (cytosol_0)
   Genes: ACZ81_RS09325

11. L aspartate oxygen oxidoreductase (rxn00338_c0), EC 1.4.3.16
   O2 + L-Aspartate => H2O2 + H+ + Iminoaspartate  (cytosol_0)
   Genes: ACZ81_RS13140

12. glycerone phosphate iminosuccinate alkyltransferase cyclizing (rxn02988_c0), EC 2.5.1.72
   Glycerone-phosphate + Iminoaspartate => 2 H2O + Phosphate + Quinolinate  (cytosol_0)
   Genes: ACZ81_RS06460

13. Nicotinate nucleotide pyrophosphate phosphoribosyltransferase carboxylating (rxn02402_c0), EC 2.4.2.19
   H+ + PRPP + Quinolinate => CO2 + PPi + Nicotinate ribonucleotide  (cytosol_0)
   Genes: ACZ81_RS14680

Genes: ACZ81_RS18905, ACZ81_RS18900, ACZ81_RS18910, ACZ81_RS16255, ACZ81_RS06990, ACZ81_RS06460, ACZ81_RS19360, ACZ81_RS03135, ACZ81_RS03565, ACZ81_RS18345, ACZ81_RS04590, ACZ81_RS14680, ACZ81_RS09325, ACZ81_RS13140, ACZ81_RS13180